Fatty acid synthesis in Enterococcus faecalis ERV63
Subsystem of AGORA2 Enterococcus faecalis ERV63, a genome-scale metabolic model of Enterococcus faecalis ERV63, version 2.01. It holds 117 reactions and 7 genes.

1. 2-methylpropionyl-ACPmalonyl-[acyl-carrier-protein] C-acyltransferase (decarboxylating) (3OAS2M3), EC 2.3.1.41
   2-methylpropionyl-ACP,isobutyryl-ACP + H+ + Malonyl-[acyl-carrier protein] → 4-methyl-3-oxo-pentanoyl-ACP + acyl carrier protein + CO2  (cytosol)
   Genes: HMPREF1336_RS15130 and (HMPREF1336_RS04575 or HMPREF1336_RS15155)

2. 4-methyl-3-oxo-pentanoyl-ACPNADP+ oxidoreductase (3OAR4M5), EC 1.1.1.100
   4-methyl-3-oxo-pentanoyl-ACP + H+ + NADPH ⇌ 4-methyl-3-hydroxy-pentanoyl-ACP + NADP+  (cytosol)
   Genes: HMPREF1336_RS15150

3. 3-methylbutanoyl-ACPmalonyl-[acyl-carrier-protein] C-acyltransferase (decarboxylating) (3OAS3M4), EC 2.3.1.41
   3-methylbutanoyl-ACP,isovaleryl-ACP + H+ + Malonyl-[acyl-carrier protein] → 5-methyl-3-oxo-hexanoyl-ACP + acyl carrier protein + CO2  (cytosol)
   Genes: HMPREF1336_RS15130 and (HMPREF1336_RS15155 or HMPREF1336_RS04575)

4. 5-methyl-3-oxo-hexanoyl-ACPNADP+ oxidoreductase (3OAR5M6), EC 1.1.1.100
   5-methyl-3-oxo-hexanoyl-ACP + H+ + NADPH ⇌ 5-methyl-3-hydroxy-hexanoyl-ACP + NADP+  (cytosol)
   Genes: HMPREF1336_RS15150

5. 5-methyl-3-hydroxy-hexanoyl-ACP hydro-lyase (3HAD5M6), EC 4.2.1.59
   5-methyl-3-hydroxy-hexanoyl-ACP → 5-methyl-trans-hex-2-enoyl-ACP + H2O  (cytosol)

6. 5-methyl-trans-hex-2-enoyl-ACPNAD+ oxidoreductase (A-specific) (EAR5M6x), EC 1.3.1.9
   5-methyl-trans-hex-2-enoyl-ACP + H+ + NADH → 5-methyl-hexanoyl-ACP + NAD+  (cytosol)
   Genes: HMPREF1336_RS04570

7. 5-methyl-hexanoyl-ACPmalonyl-[acyl-carrier-protein] C-acyltransferase (decarboxylating) (3OAS5M6), EC 2.3.1.41
   5-methyl-hexanoyl-ACP + H+ + Malonyl-[acyl-carrier protein] → 7-methyl-3-oxo-octanoyl-ACP + acyl carrier protein + CO2  (cytosol)
   Genes: HMPREF1336_RS15130 and (HMPREF1336_RS04575 or HMPREF1336_RS15155)

8. 7-methyl-3-oxo-octanoyl-ACPNADP+ oxidoreductase (3OAR7M8), EC 1.1.1.100
   7-methyl-3-oxo-octanoyl-ACP + H+ + NADPH ⇌ 7-methyl-3-hydroxy-octanoyl-ACP + NADP+  (cytosol)
   Genes: HMPREF1336_RS15150

9. 7-methyl-3-hydroxy-octanoyl-ACP hydro-lyase (3HAD7M8), EC 4.2.1.59
   7-methyl-3-hydroxy-octanoyl-ACP → 7-methyl-trans-oct-2-enoyl-ACP + H2O  (cytosol)

10. 7-methyl-trans-oct-2-enoyl-ACPNAD+ oxidoreductase (A-specific) (EAR7M8x), EC 1.3.1.9
   7-methyl-trans-oct-2-enoyl-ACP + H+ + NADH → 7-methyl-octanoyl-ACP + NAD+  (cytosol)
   Genes: HMPREF1336_RS04570

11. 7-methyl-octanoyl-ACPmalonyl-[acyl-carrier-protein] C-acyltransferase (decarboxylating) (3OAS7M8), EC 2.3.1.41
   7-methyl-octanoyl-ACP + H+ + Malonyl-[acyl-carrier protein] → 9-methyl-3-oxo-decanoyl-ACP + acyl carrier protein + CO2  (cytosol)
   Genes: (HMPREF1336_RS04575 or HMPREF1336_RS15155) and HMPREF1336_RS15130

12. 9-methyl-3-oxo-decanoyl-ACPNADP+ oxidoreductase (3OAR9M10), EC 1.1.1.100
   9-methyl-3-oxo-decanoyl-ACP + H+ + NADPH ⇌ 9-methyl-3-hydroxy-decanoyl-ACP + NADP+  (cytosol)
   Genes: HMPREF1336_RS15150

13. 9-methyl-3-hydroxy-decanoyl-ACP hydro-lyase (3HAD9M10), EC 4.2.1.59
   9-methyl-3-hydroxy-decanoyl-ACP → 9-methyl-trans-dec-2-enoyl-ACP + H2O  (cytosol)

14. 9-methyl-trans-dec-2-enoyl-ACPNAD+ oxidoreductase (A-specific) (EAR9M10x), EC 1.3.1.9
   9-methyl-trans-dec-2-enoyl-ACP + H+ + NADH → 9-methyl-decanoyl-ACP + NAD+  (cytosol)
   Genes: HMPREF1336_RS04570

15. 9-methyl-decanoyl-ACPmalonyl-[acyl-carrier-protein] C-acyltransferase (decarboxylating) (3OAS9M10), EC 2.3.1.41
   9-methyl-decanoyl-ACP + H+ + Malonyl-[acyl-carrier protein] → 11-methyl-3-oxo-dodecanoyl-ACP + acyl carrier protein + CO2  (cytosol)
   Genes: (HMPREF1336_RS04575 or HMPREF1336_RS15155) and HMPREF1336_RS15130

16. 11-methyl-3-oxo-dodecanoyl-ACPNADP+ oxidoreductase (3OAR11M12), EC 1.1.1.100
   11-methyl-3-oxo-dodecanoyl-ACP + H+ + NADPH ⇌ 11-methyl-3-hydroxy-dodecanoyl-ACP + NADP+  (cytosol)
   Genes: HMPREF1336_RS15150

17. 11-methyl-3-hydroxy-dodecanoyl-ACP hydro-lyase (3HAD11M12), EC 4.2.1.59
   11-methyl-3-hydroxy-dodecanoyl-ACP → 11-methyl-trans-dodec-2-enoyl-ACP + H2O  (cytosol)

18. 11-methyl-trans-dodec-2-enoyl-ACPNAD+ oxidoreductase (A-specific) (EAR11M12x), EC 1.3.1.9
   11-methyl-trans-dodec-2-enoyl-ACP + H+ + NADH → 11-methyl-dodecanoyl-ACP + NAD+  (cytosol)
   Genes: HMPREF1336_RS04570

19. 11-methyl-dodecanoyl-ACPmalonyl-[acyl-carrier-protein] C-acyltransferase (decarboxylating) (3OAS11M12), EC 2.3.1.41
   11-methyl-dodecanoyl-ACP + H+ + Malonyl-[acyl-carrier protein] → 13-methyl-3-oxo-tetra-decanoyl-ACP + acyl carrier protein + CO2  (cytosol)
   Genes: HMPREF1336_RS15130 and (HMPREF1336_RS04575 or HMPREF1336_RS15155)

20. 13-methyl-3-oxo-tetra-decanoyl-ACPNADP+ oxidoreductase (3OAR13M14), EC 1.1.1.100
   13-methyl-3-oxo-tetra-decanoyl-ACP + H+ + NADPH ⇌ 13-methyl-3-hydroxy-tetra-decanoyl-ACP + NADP+  (cytosol)
   Genes: HMPREF1336_RS15150

21. 13-methyl-3-hydroxy-tetra-decanoyl-ACP hydro-lyase (3HAD13M14), EC 4.2.1.59
   13-methyl-3-hydroxy-tetra-decanoyl-ACP → 13-methyl-trans-tetra-dec-2-enoyl-ACP + H2O  (cytosol)

22. 13-methyl-trans-tetra-dec-2-enoyl-ACPNAD+ oxidoreductase (A-specific) (EAR13M14x), EC 1.3.1.9
   13-methyl-trans-tetra-dec-2-enoyl-ACP + H+ + NADH → 13-methyl-tetra-decanoyl-ACP + NAD+  (cytosol)
   Genes: HMPREF1336_RS04570

23. 13-methyl-tetra-decanoyl-ACPmalonyl-[acyl-carrier-protein] C-acyltransferase (decarboxylating) (3OAS13M14), EC 2.3.1.41
   13-methyl-tetra-decanoyl-ACP + H+ + Malonyl-[acyl-carrier protein] → 15-methyl-3-oxo-hexa-decanoyl-ACP + acyl carrier protein + CO2  (cytosol)
   Genes: (HMPREF1336_RS04575 or HMPREF1336_RS15155) and HMPREF1336_RS15130

24. 15-methyl-3-oxo-hexa-decanoyl-ACPNADP+ oxidoreductase (3OAR15M16), EC 1.1.1.100
   15-methyl-3-oxo-hexa-decanoyl-ACP + H+ + NADPH ⇌ 15-methyl-3-hydroxy-hexa-decanoyl-ACP + NADP+  (cytosol)
   Genes: HMPREF1336_RS15150

25. 15-methyl-3-hydroxy-hexa-decanoyl-ACP hydro-lyase (3HAD15M16), EC 4.2.1.59
   15-methyl-3-hydroxy-hexa-decanoyl-ACP → 15-methyl-trans-hexa-dec-2-enoyl-ACP + H2O  (cytosol)

26. 15-methyl-trans-hexa-dec-2-enoyl-ACPNAD+ oxidoreductase (A-specific) (EAR15M16x), EC 1.3.1.9
   15-methyl-trans-hexa-dec-2-enoyl-ACP + H+ + NADH → 15-methyl-hexa-decanoyl-ACP + NAD+  (cytosol)
   Genes: HMPREF1336_RS04570

27. 4-methyl-3-oxo-hexanoyl-ACPmalonyl-[acyl-carrier-protein] C-acyltransferase (decarboxylating) (3OAS4M3O6), EC 2.3.1.41
   2-methylbutanoyl-ACP,2-methylbutyryl-ACP + H+ + Malonyl-[acyl-carrier protein] → 4-methyl-3-oxo-hexanoyl-ACP + acyl carrier protein + CO2  (cytosol)
   Genes: (HMPREF1336_RS04575 or HMPREF1336_RS15155) and HMPREF1336_RS15130

28. 4-methyl-3-oxo-hexanoyl-ACPNADP+ oxidoreductase (3OAR4M6), EC 1.1.1.100
   4-methyl-3-oxo-hexanoyl-ACP + H+ + NADPH ⇌ 4-methyl-3-hydroxy-hexanoyl-ACP + NADP+  (cytosol)
   Genes: HMPREF1336_RS15150

29. 4-methyl-3-hydroxy-hexanoyl-ACP hydro-lyase (3HAD4M6), EC 4.2.1.59
   4-methyl-3-hydroxy-hexanoyl-ACP → 4-methyl-trans-hex-2-enoyl-ACP + H2O  (cytosol)

30. 4-methyl-trans-hex-2-enoyl-ACPNAD+ oxidoreductase (A-specific) (EAR4M6x), EC 1.3.1.9
   4-methyl-trans-hex-2-enoyl-ACP + H+ + NADH → 4-methyl-hexanoyl-ACP + NAD+  (cytosol)
   Genes: HMPREF1336_RS04570

31. 4-methyl-hexanoyl-ACPmalonyl-[acyl-carrier-protein] C-acyltransferase (decarboxylating) (3OAS4M6), EC 2.3.1.41
   4-methyl-hexanoyl-ACP + H+ + Malonyl-[acyl-carrier protein] → 6-methyl-3-oxo-octanoyl-ACP + acyl carrier protein + CO2  (cytosol)
   Genes: HMPREF1336_RS15130 and (HMPREF1336_RS04575 or HMPREF1336_RS15155)

32. 6-methyl-3-oxo-octanoyl-ACPNADP+ oxidoreductase (3OAR6M8), EC 1.1.1.100
   6-methyl-3-oxo-octanoyl-ACP + H+ + NADPH ⇌ 6-methyl-3-hydroxy-octanoyl-ACP + NADP+  (cytosol)
   Genes: HMPREF1336_RS15150

33. 6-methyl-3-hydroxy-octanoyl-ACP hydro-lyase (3HAD6M8), EC 4.2.1.59
   6-methyl-3-hydroxy-octanoyl-ACP → 6-methyl-trans-oct-2-enoyl-ACP + H2O  (cytosol)

34. 6-methyl-trans-oct-2-enoyl-ACPNAD+ oxidoreductase (A-specific) (EAR6M8x), EC 1.3.1.9
   6-methyl-trans-oct-2-enoyl-ACP + H+ + NADH → 6-methyl-octanoyl-ACP + NAD+  (cytosol)
   Genes: HMPREF1336_RS04570

35. 6-methyl-octanoyl-ACPmalonyl-[acyl-carrier-protein] C-acyltransferase (decarboxylating) (3OAS6M8), EC 2.3.1.41
   6-methyl-octanoyl-ACP + H+ + Malonyl-[acyl-carrier protein] → 8-methyl-3-oxo-decanoyl-ACP + acyl carrier protein + CO2  (cytosol)
   Genes: (HMPREF1336_RS04575 or HMPREF1336_RS15155) and HMPREF1336_RS15130

36. 8-methyl-3-oxo-decanoyl-ACPNADP+ oxidoreductase (3OAR8M10), EC 1.1.1.100
   8-methyl-3-oxo-decanoyl-ACP + H+ + NADPH ⇌ 8-methyl-3-hydroxy-decanoyl-ACP + NADP+  (cytosol)
   Genes: HMPREF1336_RS15150

37. 8-methyl-3-hydroxy-decanoyl-ACP hydro-lyase (3HAD8M10), EC 4.2.1.59
   8-methyl-3-hydroxy-decanoyl-ACP → 8-methyl-trans-dec-2-enoyl-ACP + H2O  (cytosol)

38. 8-methyl-trans-dec-2-enoyl-ACPNAD+ oxidoreductase (A-specific) (EAR8M10x), EC 1.3.1.9
   8-methyl-trans-dec-2-enoyl-ACP + H+ + NADH → 8-methyl-decanoyl-ACP + NAD+  (cytosol)
   Genes: HMPREF1336_RS04570

39. 8-methyl-decanoyl-ACPmalonyl-[acyl-carrier-protein] C-acyltransferase (decarboxylating) (3OAS8M10), EC 2.3.1.41
   8-methyl-decanoyl-ACP + H+ + Malonyl-[acyl-carrier protein] → 10-methyl-3-oxo-dodecanoyl-ACP + acyl carrier protein + CO2  (cytosol)
   Genes: HMPREF1336_RS15130 and (HMPREF1336_RS15155 or HMPREF1336_RS04575)

40. 10-methyl-3-oxo-dodecanoyl-ACPNADP+ oxidoreductase (3OAR10M12), EC 1.1.1.100
   10-methyl-3-oxo-dodecanoyl-ACP + H+ + NADPH ⇌ 10-methyl-3-hydroxy-dodecanoyl-ACP + NADP+  (cytosol)
   Genes: HMPREF1336_RS15150

41. 10-methyl-3-hydroxy-dodecanoyl-ACP hydro-lyase (3HAD10M12), EC 4.2.1.59
   10-methyl-3-hydroxy-dodecanoyl-ACP → 10-methyl-trans-dodec-2-enoyl-ACP + H2O  (cytosol)

42. 10-methyl-trans-dodec-2-enoyl-ACPNAD+ oxidoreductase (A-specific) (EAR10M12x), EC 1.3.1.9
   10-methyl-trans-dodec-2-enoyl-ACP + H+ + NADH → 10-methyl-dodecanoyl-ACP + NAD+  (cytosol)
   Genes: HMPREF1336_RS04570

43. 10-methyl-dodecanoyl-ACPmalonyl-[acyl-carrier-protein] C-acyltransferase (decarboxylating) (3OAS10M12), EC 2.3.1.41
   10-methyl-dodecanoyl-ACP + H+ + Malonyl-[acyl-carrier protein] → 12-methyl-3-oxo-tetra-decanoyl-ACP + acyl carrier protein + CO2  (cytosol)
   Genes: (HMPREF1336_RS04575 or HMPREF1336_RS15155) and HMPREF1336_RS15130

44. 12-methyl-3-oxo-tetra-decanoyl-ACPNADP+ oxidoreductase (3OAR12M14), EC 1.1.1.100
   12-methyl-3-oxo-tetra-decanoyl-ACP + H+ + NADPH ⇌ 12-methyl-3-hydroxy-tetra-decanoyl-ACP + NADP+  (cytosol)
   Genes: HMPREF1336_RS15150

45. 12-methyl-3-hydroxy-tetra-decanoyl-ACP hydro-lyase (3HAD12M14), EC 4.2.1.59
   12-methyl-3-hydroxy-tetra-decanoyl-ACP → 12-methyl-trans-tetra-dec-2-enoyl-ACP + H2O  (cytosol)

46. 12-methyl-trans-tetra-dec-2-enoyl-ACPNAD+ oxidoreductase (A-specific) (EAR12M14x), EC 1.3.1.9
   12-methyl-trans-tetra-dec-2-enoyl-ACP + H+ + NADH → 12-methyl-tetra-decanoyl-ACP + NAD+  (cytosol)
   Genes: HMPREF1336_RS04570

47. 12-methyl-tetra-decanoyl-ACPmalonyl-[acyl-carrier-protein] C-acyltransferase (decarboxylating) (3OAS12M14), EC 2.3.1.41
   12-methyl-tetra-decanoyl-ACP + H+ + Malonyl-[acyl-carrier protein] → 14-methyl-3-oxo-hexa-decanoyl-ACP + acyl carrier protein + CO2  (cytosol)
   Genes: HMPREF1336_RS15130 and (HMPREF1336_RS04575 or HMPREF1336_RS15155)

48. 14-methyl-3-oxo-hexa-decanoyl-ACPNADP+ oxidoreductase (3OAR14M16), EC 1.1.1.100
   14-methyl-3-oxo-hexa-decanoyl-ACP + H+ + NADPH ⇌ 14-methyl-3-hydroxy-hexa-decanoyl-ACP + NADP+  (cytosol)
   Genes: HMPREF1336_RS15150

49. 14-methyl-3-hydroxy-hexa-decanoyl-ACP hydro-lyase (3HAD14M16), EC 4.2.1.59
   14-methyl-3-hydroxy-hexa-decanoyl-ACP → 14-methyl-trans-hexa-dec-2-enoyl-ACP + H2O  (cytosol)

50. 14-methyl-trans-hexa-dec-2-enoyl-ACPNAD+ oxidoreductase (A-specific) (EAR14M16x), EC 1.3.1.9
   14-methyl-trans-hexa-dec-2-enoyl-ACP + H+ + NADH → 14-methyl-hexa-decanoyl-ACP + NAD+  (cytosol)
   Genes: HMPREF1336_RS04570

51. 10-methyl-trans-undec-2-enoyl-ACPNAD+ oxidoreductase (A-specific) (EAR10M11x), EC 1.3.1.9
   10-methyl-trans-undec-2-enoyl-ACP + H+ + NADH → 10-methyl-undecanoyl-ACP + NAD+  (cytosol)
   Genes: HMPREF1336_RS04570

52. 10-methyl-undecanoyl-ACPmalonyl-[acyl-carrier-protein] C-acyltransferase (decarboxylating) (3OAS10M11), EC 2.3.1.41
   10-methyl-undecanoyl-ACP + H+ + Malonyl-[acyl-carrier protein] → 12-methyl-3-oxo-tridecanoyl-ACP + acyl carrier protein + CO2  (cytosol)
   Genes: HMPREF1336_RS15130 and (HMPREF1336_RS15155 or HMPREF1336_RS04575)

53. 12-methyl-3-oxo-tridecanoyl-ACPNADP+ oxidoreductase (3OAR12M13), EC 1.1.1.100
   12-methyl-3-oxo-tridecanoyl-ACP + H+ + NADPH ⇌ 12-methyl-3-hydroxy-tridecanoyl-ACP + NADP+  (cytosol)
   Genes: HMPREF1336_RS15150

54. 12-methyl-trans-tridec-2-enoyl-ACPNAD+ oxidoreductase (A-specific) (EAR12M13x), EC 1.3.1.9
   12-methyl-trans-tridec-2-enoyl-ACP + H+ + NADH → 12-methyl-tridecanoyl-ACP + NAD+  (cytosol)
   Genes: HMPREF1336_RS04570

55. 12-methyl-tridecanoyl-ACPmalonyl-[acyl-carrier-protein] C-acyltransferase (decarboxylating) (3OAS12M13), EC 2.3.1.41
   12-methyl-tridecanoyl-ACP + H+ + Malonyl-[acyl-carrier protein] → 14-methyl-3-oxo-pentadecanoyl-ACP + acyl carrier protein + CO2  (cytosol)
   Genes: HMPREF1336_RS15130 and (HMPREF1336_RS15155 or HMPREF1336_RS04575)

56. 14-methyl-3-oxo-pentadecanoyl-ACPNADP+ oxidoreductase (3OAR14M15), EC 1.1.1.100
   14-methyl-3-oxo-pentadecanoyl-ACP + H+ + NADPH ⇌ 14-methyl-3-hydroxy-pentadecanoyl-ACP + NADP+  (cytosol)
   Genes: HMPREF1336_RS15150

57. 14-methyl-trans-pentadec-2-enoyl-ACPNAD+ oxidoreductase (A-specific) (EAR14M15x), EC 1.3.1.9
   14-methyl-trans-pentadec-2-enoyl-ACP + H+ + NADH → 14-methyl-pentadecanoyl-ACP + NAD+  (cytosol)
   Genes: HMPREF1336_RS04570

58. 4-methyl-trans-pent-2-enoyl-ACPNAD+ oxidoreductase (A-specific) (EAR4M5x), EC 1.3.1.9
   4-methyl-trans-pent-2-enoyl-ACP + H+ + NADH → 4-methyl-pentanoyl-ACP + NAD+  (cytosol)
   Genes: HMPREF1336_RS04570

59. 4-methyl-pentanoyl-ACPmalonyl-[acyl-carrier-protein] C-acyltransferase (decarboxylating) (3OAS4M5), EC 2.3.1.41
   4-methyl-pentanoyl-ACP + H+ + Malonyl-[acyl-carrier protein] → 6-methyl-3-oxo-heptanoyl-ACP + acyl carrier protein + CO2  (cytosol)
   Genes: (HMPREF1336_RS15155 or HMPREF1336_RS04575) and HMPREF1336_RS15130

60. 6-methyl-3-oxo-heptanoyl-ACPNADP+ oxidoreductase (3OAR6M7), EC 1.1.1.100
   6-methyl-3-oxo-heptanoyl-ACP + H+ + NADPH ⇌ 6-methyl-3-hydroxy-heptanoyl-ACP + NADP+  (cytosol)
   Genes: HMPREF1336_RS15150

61. 6-methyl-trans-hept-2-enoyl-ACPNAD+ oxidoreductase (A-specific) (EAR6M7x), EC 1.3.1.9
   6-methyl-trans-hept-2-enoyl-ACP + H+ + NADH → 6-methyl-heptanoyl-ACP + NAD+  (cytosol)
   Genes: HMPREF1336_RS04570

62. 6-methyl-heptanoyl-ACPmalonyl-[acyl-carrier-protein] C-acyltransferase (decarboxylating) (3OAS6M7), EC 2.3.1.41
   6-methyl-heptanoyl-ACP + H+ + Malonyl-[acyl-carrier protein] → 8-methyl-3-oxo-nonanoyl-ACP + acyl carrier protein + CO2  (cytosol)
   Genes: (HMPREF1336_RS04575 or HMPREF1336_RS15155) and HMPREF1336_RS15130

63. 8-methyl-3-oxo-nonanoyl-ACPNADP+ oxidoreductase (3OAR8M9), EC 1.1.1.100
   8-methyl-3-oxo-nonanoyl-ACP + H+ + NADPH ⇌ 8-methyl-3-hydroxy-nonanoyl-ACP + NADP+  (cytosol)
   Genes: HMPREF1336_RS15150

64. 8-methyl-trans-non-2-enoyl-ACPNAD+ oxidoreductase (A-specific) (EAR8M9x), EC 1.3.1.9
   8-methyl-trans-non-2-enoyl-ACP + H+ + NADH → 8-methyl-nonanoyl-ACP + NAD+  (cytosol)
   Genes: HMPREF1336_RS04570

65. 8-methyl-nonanoyl-ACPmalonyl-[acyl-carrier-protein] C-acyltransferase (decarboxylating) (3OAS8M9), EC 2.3.1.41
   8-methyl-nonanoyl-ACP + H+ + Malonyl-[acyl-carrier protein] → 10-methyl-3-oxo-undecanoyl-ACP + acyl carrier protein + CO2  (cytosol)
   Genes: (HMPREF1336_RS15155 or HMPREF1336_RS04575) and HMPREF1336_RS15130

66. 10-methyl-3-oxo-undecanoyl-ACPNADP+ oxidoreductase (3OAR10M11), EC 1.1.1.100
   10-methyl-3-oxo-undecanoyl-ACP + H+ + NADPH ⇌ 10-methyl-3-hydroxy-undecanoyl-ACP + NADP+  (cytosol)
   Genes: HMPREF1336_RS15150

67. 3-hydroxyacyl-CoA dehydratase (3-hydroxybutanoyl-CoA) (ECOAH1), EC 4.2.1.17
   (S)-3-hydroxybutanoyl-CoA(4-) ⇌ crotonoyl-CoA(4-) + H2O  (cytosol)
   Genes: WP_002357164.1

68. 3-hydroxyacyl-CoA dehydratase (3-hydroxyisobutyryl-CoA) (ECOAH12), EC 4.2.1.17
   2-Methylprop-2-enoyl-CoA + H2O → (S)-3-Hydroxyisobutyryl-CoA  (cytosol)
   Genes: WP_002357164.1

69. 3-hydroxyacyl-CoA dehydratase (3-hydroxyoctanoyl-CoA) (ECOAH3), EC 4.2.1.17
   (S)-3-Hydroxyoctanoyl-CoA ⇌ H2O + trans-Oct-2-enoyl-CoA  (cytosol)
   Genes: WP_002357164.1

70. 3-hydroxyacyl-CoA dehydratase (3-hydroxydecanoyl-CoA) (ECOAH4), EC 4.2.1.17
   (S)-3-Hydroxydecanoyl-CoA ⇌ trans-Dec-2-enoyl-CoA + H2O  (cytosol)
   Genes: WP_002357164.1

71. 3-hydroxyacyl-CoA dehydratase (3-hydroxydodecanoyl-CoA) (ECOAH5), EC 4.2.1.17
   (S)-3-Hydroxydodecanoyl-CoA ⇌ trans-Dodec-2-enoyl-CoA + H2O  (cytosol)
   Genes: WP_002357164.1

72. 3-hydroxyacyl-CoA dehydratase (3-hydroxytetradecanoyl-CoA) (ECOAH6), EC 4.2.1.17
   (S)-3-Hydroxytetradecanoyl-CoA ⇌ H2O + trans-Tetradec-2-enoyl-CoA  (cytosol)
   Genes: WP_002357164.1

73. 3-hydroxyacyl-CoA dehydratase (3-hydroxyhexadecanoyl-CoA) (ECOAH7), EC 4.2.1.17
   (S)-3-Hydroxyhexadecanoyl-CoA ⇌ H2O + trans-Hexadec-2-enoyl-CoA  (cytosol)
   Genes: WP_002357164.1

74. 2-Methylprop-2-enoyl-CoA (2-Methylbut-2-enoyl-CoA) (ECOAH9), EC 4.2.1.17
   2-methylcrotonoyl-CoA(4-) + H2O ⇌ (2S,3S)-3-hydroxy-2-methylbutanoyl-CoA(4-)  (cytosol)
   Genes: WP_002357164.1

75. Fatty-Acid- Coenzyme A Ligase (Tetradecanoate) (FACOAL140i), EC 6.2.1.3
   ATP + CoA + tetradecanoate (n-C14:0) → AMP + Diphosphate + Tetradecanoyl-CoA (n-C14:0CoA)  (cytosol)
   Genes: HMPREF1336_RS15820

76. C160 Fatty Acid Activation (FACOAL160i), EC 6.2.1.3
   ATP + CoA + Hexadecanoate (n-C16:0) → AMP + Palmitoyl-CoA (n-C16:0CoA) + Diphosphate  (cytosol)
   Genes: HMPREF1336_RS15820

77. Fatty-Acid- Coenzyme A Ligase (Hexadecenoate) (FACOAL161)
   ATP + CoA + Hexadecenoate (n-C16:1) ⇌ AMP + Hexadecenoyl-CoA (n-C16:1CoA) + Diphosphate  (cytosol)
   Genes: HMPREF1336_RS15820

78. C180 Fatty Acid Activation (FACOAL180i), EC 6.2.1.3
   ATP + CoA + octadecanoate (n-C18:0) → AMP + Diphosphate + Stearoyl-CoA (n-C18:0CoA)  (cytosol)
   Genes: HMPREF1336_RS15820

79. C181 Fatty Acid Activation (FACOAL181i), EC 6.2.1.3
   ATP + CoA + octadecenoate (n-C18:1) → AMP + Octadecenoyl-CoA (n-C18:1CoA) + Diphosphate  (cytosol)
   Genes: HMPREF1336_RS15820

80. fatty-acid--CoA ligase (ANTEISO15) (FACOALAI15), EC 6.2.1.3
   ATP + CoA + Fatty acid (Anteiso-C15:0) ⇌ fa4coa,Anteiso-C15:0 CoA Anteisopentadecanoyl-CoA + AMP + Diphosphate  (cytosol)
   Genes: HMPREF1336_RS15820

81. fatty-acid--CoA ligase (ANTEISO17) (FACOALAI17), EC 6.2.1.3
   ATP + CoA + Fatty acid (Anteiso-C17:0) ⇌ fa12coa,Anteiso-C17:0 CoA Anteisoheptadecanoyl-CoA + AMP + Diphosphate  (cytosol)
   Genes: HMPREF1336_RS15820

82. fatty-acid--CoA ligase (ISO14) (FACOALI14), EC 6.2.1.3
   ATP + CoA + Fatty acid (Iso-C14:0) ⇌ AMP + fa1coa,Iso-C14:0 CoA Isotetradecanoyl-CoA + Diphosphate  (cytosol)
   Genes: HMPREF1336_RS15820

83. fatty-acid--CoA ligase (ISO15) (FACOALI15), EC 6.2.1.3
   ATP + CoA + Fatty acid (Iso-C15:0) ⇌ AMP + fa3coa,Iso-C15:0 CoA Isopentadecanoyl-CoA + Diphosphate  (cytosol)
   Genes: HMPREF1336_RS15820

84. fatty-acid--CoA ligase (ISO16) (FACOALI16), EC 6.2.1.3
   ATP + CoA + Fatty acid (iso-C16:0) ⇌ AMP + fa6coa,Iso-C16:0 CoA Isohexadecanoyl-CoA + Diphosphate  (cytosol)
   Genes: HMPREF1336_RS15820

85. fatty-acid--CoA ligase (ISO17) (FACOALI17), EC 6.2.1.3
   ATP + CoA + Fatty acid (Iso-C17:0) ⇌ AMP + fa11coa, Iso-C17:0 CoA Isoheptadecanoyl-CoA + Diphosphate  (cytosol)
   Genes: HMPREF1336_RS15820

86. beta-ketoacyl-ACP synthase (KAS14), EC 2.3.1.41
   Acetyl-ACP + H+ + Malonyl-[acyl-carrier protein] → acyl carrier protein + Acetoacetyl-ACP + CO2  (cytosol)
   Genes: (HMPREF1336_RS04575 or HMPREF1336_RS15155) and HMPREF1336_RS15130

87. 3-oxoacyl-[acyl-carrier-protein] reductase (n-C4:0) (3OAR40), EC 1.1.1.100
   Acetoacetyl-ACP + H+ + NADPH ⇌ (3R)-3-Hydroxyacyl-[acyl-carrier protein] + NADP+  (cytosol)
   Genes: HMPREF1336_RS15150

88. 3-hydroxyacyl-[acyl-carrier-protein] dehydratase (n-C4:0) (3HAD40), EC 4.2.1.59
   (3R)-3-Hydroxyacyl-[acyl-carrier protein] → But-2-enoyl-[acyl-carrier protein] + H2O  (cytosol)

89. enoyl-[acyl-carrier-protein] reductase (NADH) (n-C4:0) (EAR40x), EC 1.3.1.9
   But-2-enoyl-[acyl-carrier protein] + H+ + NADH → Butyryl-ACP (n-C4:0ACP) + NAD+  (cytosol)
   Genes: HMPREF1336_RS04570

90. 3-oxoacyl-[acyl-carrier-protein] synthase (n-C6:0) (3OAS60), EC 2.3.1.41
   Butyryl-ACP (n-C4:0ACP) + H+ + Malonyl-[acyl-carrier protein] → 3-Oxohexanoyl-[acyl-carrier protein] + acyl carrier protein + CO2  (cytosol)
   Genes: (HMPREF1336_RS04575 or HMPREF1336_RS15155) and HMPREF1336_RS15130

91. 3-oxoacyl-[acyl-carrier-protein] reductase (n-C6:0) (3OAR60), EC 1.1.1.100
   3-Oxohexanoyl-[acyl-carrier protein] + H+ + NADPH ⇌ (R)-3-Hydroxyhexanoyl-[acyl-carrier protein] + NADP+  (cytosol)
   Genes: HMPREF1336_RS15150

92. 3-hydroxyacyl-[acyl-carrier-protein] dehydratase (n-C6:0) (3HAD60), EC 4.2.1.59
   (R)-3-Hydroxyhexanoyl-[acyl-carrier protein] → H2O + trans-Hex-2-enoyl-[acyl-carrier protein]  (cytosol)

93. enoyl-[acyl-carrier-protein] reductase (NADH) (n-C6:0) (EAR60x), EC 1.3.1.9
   H+ + NADH + trans-Hex-2-enoyl-[acyl-carrier protein] → Hexanoyl-ACP (n-C6:0ACP) + NAD+  (cytosol)
   Genes: HMPREF1336_RS04570

94. 3-oxoacyl-[acyl-carrier-protein] synthase (n-C8:0) (3OAS80), EC 2.3.1.41
   H+ + Hexanoyl-ACP (n-C6:0ACP) + Malonyl-[acyl-carrier protein] → 3-Oxooctanoyl-[acyl-carrier protein] + acyl carrier protein + CO2  (cytosol)
   Genes: HMPREF1336_RS15130 and (HMPREF1336_RS15155 or HMPREF1336_RS04575)

95. 3-oxoacyl-[acyl-carrier-protein] reductase (n-C8:0) (3OAR80), EC 1.1.1.100
   3-Oxooctanoyl-[acyl-carrier protein] + H+ + NADPH ⇌ (R)-3-Hydroxyoctanoyl-[acyl-carrier protein] + NADP+  (cytosol)
   Genes: HMPREF1336_RS15150

96. 3-hydroxyacyl-[acyl-carrier-protein] dehydratase (n-C8:0) (3HAD80), EC 4.2.1.59
   (R)-3-Hydroxyoctanoyl-[acyl-carrier protein] → H2O + trans-Oct-2-enoyl-[acyl-carrier protein]  (cytosol)

97. enoyl-[acyl-carrier-protein] reductase (NADH) (n-C8:0) (EAR80x), EC 1.3.1.9
   H+ + NADH + trans-Oct-2-enoyl-[acyl-carrier protein] → NAD+ + Octanoyl-ACP (n-C8:0ACP)  (cytosol)
   Genes: HMPREF1336_RS04570

98. 3-oxoacyl-[acyl-carrier-protein] synthase (n-C10:0) (3OAS100), EC 2.3.1.41
   H+ + Malonyl-[acyl-carrier protein] + Octanoyl-ACP (n-C8:0ACP) → 3-Oxodecanoyl-[acyl-carrier protein] + acyl carrier protein + CO2  (cytosol)
   Genes: HMPREF1336_RS15130 and (HMPREF1336_RS15155 or HMPREF1336_RS04575)

99. 3-oxoacyl-[acyl-carrier-protein] reductase (n-C10:0) (3OAR100), EC 1.1.1.100
   3-Oxodecanoyl-[acyl-carrier protein] + H+ + NADPH ⇌ (R)-3-Hydroxydecanoyl-[acyl-carrier protein] + NADP+  (cytosol)
   Genes: HMPREF1336_RS15150

100. 3-hydroxyacyl-[acyl-carrier-protein] dehydratase (n-C10:0) (3HAD100), EC 4.2.1.59
   (R)-3-Hydroxydecanoyl-[acyl-carrier protein] → H2O + trans-Dec-2-enoyl-[acyl-carrier protein]  (cytosol)

101. enoyl-[acyl-carrier-protein] reductase (NADH) (n-C10:0) (EAR100x), EC 1.3.1.9
   H+ + NADH + trans-Dec-2-enoyl-[acyl-carrier protein] → Decanoyl-ACP (n-C10:0ACP) + NAD+  (cytosol)
   Genes: HMPREF1336_RS04570

102. 3-oxoacyl-[acyl-carrier-protein] synthase (n-C12:0) (3OAS120), EC 2.3.1.41
   Decanoyl-ACP (n-C10:0ACP) + H+ + Malonyl-[acyl-carrier protein] → 3-Oxododecanoyl-[acyl-carrier protein] + acyl carrier protein + CO2  (cytosol)
   Genes: HMPREF1336_RS15130 and (HMPREF1336_RS04575 or HMPREF1336_RS15155)

103. 3-oxoacyl-[acyl-carrier-protein] reductase (n-C12:0) (3OAR120), EC 1.1.1.100
   3-Oxododecanoyl-[acyl-carrier protein] + H+ + NADPH ⇌ (R)-3-Hydroxydodecanoyl-[acyl-carrier protein] + NADP+  (cytosol)
   Genes: HMPREF1336_RS15150

104. 3-hydroxyacyl-[acyl-carrier-protein] dehydratase (n-C12:0) (3HAD120), EC 4.2.1.59
   (R)-3-Hydroxydodecanoyl-[acyl-carrier protein] → H2O + trans-Dodec-2-enoyl-[acyl-carrier protein]  (cytosol)

105. enoyl-[acyl-carrier-protein] reductase (NADH) (n-C12:0) (EAR120x), EC 1.3.1.9
   H+ + NADH + trans-Dodec-2-enoyl-[acyl-carrier protein] → Dodecanoyl-ACP (n-C12:0ACP) + NAD+  (cytosol)
   Genes: HMPREF1336_RS04570

106. 3-oxoacyl-[acyl-carrier-protein] synthase (n-C14:0) (3OAS140), EC 2.3.1.41
   Dodecanoyl-ACP (n-C12:0ACP) + H+ + Malonyl-[acyl-carrier protein] → 3-Oxotetradecanoyl-[acyl-carrier protein] + acyl carrier protein + CO2  (cytosol)
   Genes: (HMPREF1336_RS04575 or HMPREF1336_RS15155) and HMPREF1336_RS15130

107. 3-oxoacyl-[acyl-carrier-protein] reductase (n-C14:0) (3OAR140), EC 1.1.1.100
   3-Oxotetradecanoyl-[acyl-carrier protein] + H+ + NADPH ⇌ (R)-3-Hydroxytetradecanoyl-[acyl-carrier protein] + NADP+  (cytosol)
   Genes: HMPREF1336_RS15150

108. 3-hydroxyacyl-[acyl-carrier-protein] dehydratase (n-C14:0) (3HAD140), EC 4.2.1.59
   (R)-3-Hydroxytetradecanoyl-[acyl-carrier protein] → H2O + trans-Tetradec-2-enoyl-[acyl-carrier protein]  (cytosol)

109. enoyl-[acyl-carrier-protein] reductase (NADH) (n-C14:0) (EAR140x), EC 1.3.1.9
   H+ + NADH + trans-Tetradec-2-enoyl-[acyl-carrier protein] → Myristoyl-ACP (n-C14:0ACP) + NAD+  (cytosol)
   Genes: HMPREF1336_RS04570

110. 3-oxoacyl-[acyl-carrier-protein] synthase (n-C16:0) (3OAS160), EC 2.3.1.41
   H+ + Malonyl-[acyl-carrier protein] + Myristoyl-ACP (n-C14:0ACP) → 3-Oxohexadecanoyl-[acyl-carrier protein] + acyl carrier protein + CO2  (cytosol)
   Genes: HMPREF1336_RS15130 and (HMPREF1336_RS04575 or HMPREF1336_RS15155)

111. 3-oxoacyl-[acyl-carrier-protein] reductase (n-C16:0) (3OAR160), EC 1.1.1.100
   3-Oxohexadecanoyl-[acyl-carrier protein] + H+ + NADPH ⇌ R-3-hydroxypalmitoyl-[acyl-carrier protein] + NADP+  (cytosol)
   Genes: HMPREF1336_RS15150

112. 3-hydroxyacyl-[acyl-carrier-protein] dehydratase (n-C16:0) (3HAD160), EC 4.2.1.59
   R-3-hydroxypalmitoyl-[acyl-carrier protein] → H2O + trans-Hexadec-2-enoyl-[acyl-carrier protein]  (cytosol)

113. enoyl-[acyl-carrier-protein] reductase (NADH) (n-C16:0) (EAR160x), EC 1.3.1.9
   H+ + NADH + trans-Hexadec-2-enoyl-[acyl-carrier protein] → NAD+ + Palmitoyl-ACP (n-C16:0ACP)  (cytosol)
   Genes: HMPREF1336_RS04570

114. 3-oxoacyl-[acyl-carrier-protein] synthase (n-C18:0) (3OAS180), EC 2.3.1.41
   H+ + Malonyl-[acyl-carrier protein] + Palmitoyl-ACP (n-C16:0ACP) → 3-Oxooctadecanoyl-[acyl-carrier protein] + acyl carrier protein + CO2  (cytosol)
   Genes: HMPREF1336_RS15130 and (HMPREF1336_RS15155 or HMPREF1336_RS04575)

115. 3-oxoacyl-[acyl-carrier-protein] reductase (n-C18:0) (3OAR180), EC 1.1.1.100
   3-Oxooctadecanoyl-[acyl-carrier protein] + H+ + NADPH ⇌ (R)-3-Hydroxyoctadecanoyl-[acyl-carrier protein] + NADP+  (cytosol)
   Genes: HMPREF1336_RS15150

116. 3-hydroxyacyl-[acyl-carrier-protein] dehydratase (n-C18:0) (3HAD180), EC 4.2.1.59
   (R)-3-Hydroxyoctadecanoyl-[acyl-carrier protein] → H2O + trans-octadec-2-enoyl-[acyl-carrier protein]  (cytosol)

117. enoyl-[acyl-carrier-protein] reductase (NADH) (n-C18:0) (EAR180x), EC 1.3.1.9
   H+ + NADH + trans-octadec-2-enoyl-[acyl-carrier protein] → NAD+ + Octadecanoyl-ACP (n-C18:0ACP)  (cytosol)
   Genes: HMPREF1336_RS04570

Genes: HMPREF1336_RS15150, HMPREF1336_RS15130, HMPREF1336_RS15155, HMPREF1336_RS04575, HMPREF1336_RS04570, WP_002357164.1, HMPREF1336_RS15820